Lactobacillus reuteri ATCC 53608 (Tjmoutinho/Lactobacillus): Fatty Acid Degradation
Organism: Limosilactobacillus reuteri subsp. suis
3 reactions and 5 genes.
The model file names no subsystems; reactions are grouped by the subsystem or pathway that their identifiers have in BiGG, VMH, KEGG or MetaCyc, so a group may be only a fragment of its pathway.

1. (S)-3-Hydroxybutanoyl-CoA:NAD+ oxidoreductase (rxn01451_c), EC 1.1.1.211, 1.1.1.35
   NAD + (S)-3-Hydroxybutyryl-CoA ⇌ NADH + H+ + Acetoacetyl-CoA  (cytosol)
   Genes: 927703_._3_._peg_._1389 or 927703_._3_._peg_._1389

2. Acetyl-CoA:acetyl-CoA C-acetyltransferase (rxn00178_c), EC 2.3.1.9
   2 Acetyl-CoA ⇌ CoA + Acetoacetyl-CoA  (cytosol)
   Genes: 927703_._3_._peg_._1078 or 927703_._3_._peg_._1078

3. primary_alcohol:NAD+ oxidoreductase (rxn05871_c), EC 1.1.1.1, 1.1.1.71
   NAD + 1-Alcohol ⇌ NADH + H+ + RCHO  (cytosol)
   Genes: 927703_._3_._peg_._1737 or 927703_._3_._peg_._653 or 927703_._3_._peg_._692